1,3-dimethylbenzene degradation to 3-methylbenzoate in Blautia producta
Subsystem of YL58 (AGStecher/OMM12-Resource), a genome-scale metabolic model of Blautia producta. It holds 8 reactions and 4 genes.

1. 4-hydroxybenzaldehyde:NAD+ oxidoreductase, EC 1.2.1.28
   H2O + NAD + p-Hydroxybenzaldehyde ⇌ 2 H+ + NADH + 4-Hydroxybenzoate  (cytosol)
   Genes: QQQ93628_1 or QQQ94016_1

2. Benzaldehyde:NAD+ oxidoreductase, EC 1.2.1.28
   H2O + NAD + Benzaldehyde ⇌ 2 H+ + NADH + Benzoate  (cytosol)
   Genes: QQQ93628_1

3. Phenylethylalcohol:NAD+ oxidoreductase, EC 1.1.1.1
   NAD + 2-phenylethanol ⇌ H+ + NADH + alpha-Tolualdehyde  (cytosol)
   Genes: QQQ91657_1 or QQQ93958_1

4. 4-Hydroxyphenylethanol:NAD+ oxidoreductase, EC 1.1.1.1
   NAD + Tyrosol ⇌ H+ + NADH + 4-Hydroxyphenylacetaldehyde  (cytosol)
   Genes: QQQ91657_1 or QQQ93958_1

5. p-Methylbenzaldehyde:NADP+ oxidoreductase, EC 1.2.1.7
   H2O + NADP + p-Tolualdehyde ⇌ 2 H+ + NADPH + Toluate  (cytosol)
   Genes: QQQ93628_1

6. rxn03934, EC 1.2.1.7
   H2O + NADP + o-Tolualdehyde ⇌ 2 H+ + NADPH + o-Toluate  (cytosol)
   Genes: QQQ93628_1

7. rxn03935, EC 1.2.1.7
   H2O + NADP + m-Tolualdehyde ⇌ 2 H+ + NADPH + m-toluate  (cytosol)
   Genes: QQQ93628_1

8. 3-hydroxybenzaldehyde:NAD+ oxidoreductase, EC 1.2.1.28
   H2O + NAD + 3-Hydroxybenzaldehyde ⇌ 2 H+ + NADH + 3-Hydroxybenzoate  (cytosol)
   Genes: QQQ93628_1 or QQQ94016_1